Organism: Bos taurus
Category: Metabolic

Summary:
A triglyceride (TG, triacylglycerol, TAG, or triacylglyceride) is an ester derived from glycerol and three fatty acids. Triglycerides are the main constituents of body fat in humans and other animals, as well as vegetable fat. They are also present in the blood to enable the bidirectional transference of adipose fat and blood glucose from the liver, and are a major component of human skin oils (Wikipedia). De novo biosynthesis of triglycerides is also known as the phosphatidic acid pathway, and it is mainly associated with the liver and adipose tissue. All membrane-localized enzymes are coloured dark green in the image. First, dihydroxyacetone phosphate (or glycerone phosphate) from glycolysis is used by the cytosolic enzyme glycerol-3-phosphate dehydrogenase [NAD(+)] to synthesize sn-glycerol 3-phosphate. Second, the mitochondrial outer membrane enzyme glycerol-3-phosphate acyltransferase esterifies an acyl-group to the sn-1 position of sn-glycerol 3-phosphate to form 1-acyl-sn-glycerol 3-phosphate (lysophosphatidic acid or LPA). The next three steps are localized to the endoplasmic reticulum membrane. The enzyme 1-acyl-sn-glycerol-3-phosphate acyltransferase converts LPA into phosphatidic acid (1,2-diacyl-sn-glycerol 3-phosphate) by esterifying an acyl-group to the sn-2 position of the glycerol backbone. Next, magnesium-dependent phosphatidate phosphatase catalyzes the conversion of phosphatidic acid into diacylglycerol. Last, the enzyme diacylglycerol O-acyltransferase synthesizes triacylglycerol from diacylglycerol and a fatty acyl-CoA.

Reactions:
1. NADH + Dihydroxyacetone phosphate + Hydrogen Ion => NAD + Glycerol 3-phosphate; catalyst: Glycerol-3-phosphate dehydrogenase [NAD(+)], cytoplasmic (GPD1)
2. gamma-Linolenoyl-CoA + Glycerol 3-phosphate => Coenzyme A + LPA(18:3(6Z,9Z,12Z)/0:0); catalyst: Dihydroxyacetone phosphate acyltransferase (GNPAT)
3. Transport: LPA(18:3(6Z,9Z,12Z)/0:0) [Mitochondrial Outer Membrane] => LPA(18:3(6Z,9Z,12Z)/0:0) [Endoplasmic Reticulum Membrane]
4. Clupanodonoyl-CoA + LPA(18:3(6Z,9Z,12Z)/0:0) => Coenzyme A + PA(18:3(6Z,9Z,12Z)/22:5(7Z,10Z,13Z,16Z,19Z)); catalyst: 1-acyl-sn-glycerol-3-phosphate acyltransferase alpha (AGPAT1)
5. Water + PA(18:3(6Z,9Z,12Z)/22:5(7Z,10Z,13Z,16Z,19Z)) => DG(18:3(6Z,9Z,12Z)/22:5(7Z,10Z,13Z,16Z,19Z)/0:0) + Phosphate; catalyst: Lipin 1 (LPIN1)
6. Nervonoyl-CoA + DG(18:3(6Z,9Z,12Z)/22:5(7Z,10Z,13Z,16Z,19Z)/0:0) => Coenzyme A + TG(18:3(6Z,9Z,12Z)/22:5(7Z,10Z,13Z,16Z,19Z)/24:1(15Z)); catalyst: Diacylglycerol O-acyltransferase 1 (DGAT1)

Linked pathways:
Glycolysis via Dihydroxyacetone phosphate

Proteins:
Glycerol-3-phosphate dehydrogenase [NAD(+)], cytoplasmic (GPD1, Q5EA88); Dihydroxyacetone phosphate acyltransferase (GNPAT, A4IF87); Lipin 1 (LPIN1, E1BPE8); Diacylglycerol O-acyltransferase 1 (DGAT1, Q8MK44); 1-acyl-sn-glycerol-3-phosphate acyltransferase alpha (AGPAT1, Q95JH2)

Metabolites:
Clupanodonoyl-CoA; Coenzyme A; DG(18:3(6Z,9Z,12Z)/22:5(7Z,10Z,13Z,16Z,19Z)/0:0); Dihydroxyacetone phosphate; Glycerol 3-phosphate; Hydrogen Ion; LPA(18:3(6Z,9Z,12Z)/0:0); NAD; NADH; Nervonoyl-CoA; PA(18:3(6Z,9Z,12Z)/22:5(7Z,10Z,13Z,16Z,19Z)); Phosphate; TG(18:3(6Z,9Z,12Z)/22:5(7Z,10Z,13Z,16Z,19Z)/24:1(15Z)); Water; gamma-Linolenoyl-CoA

References:
PMID 8944226

Pathway: De Novo Triacylglycerol Biosynthesis TG(18:3(6Z,9Z,12Z)/22:5(7Z,10Z,13Z,16Z,19Z)/24:1(15Z)) (SMP0075814, PW076830)